A KEGG organism pathway
Organism: Microcella daejeonensis (Prokaryotes > Bacteria > Actinomycetota > Microcella) (part 2 of 2)
Genes are placed on KEGG's reference pathway by orthology. The organism may not use every step.

Further reactions
- Isocitrate <=> Glyoxylate. Isocitrate <=> Succinate + Glyoxylate (R00479, EC 4.1.3.1). Catalysed by isocitrate/methylisocitrate lyase: aceA (OVN18_05330).
- 3-Phospho-D-glycerate <=> 3-Phosphonooxypyruvate. 3-Phospho-D-glycerate + NAD+ <=> 3-Phosphonooxypyruvate + NADH + H+ (R01513, EC 1.1.1.95). Catalysed by D-3-phosphoglycerate dehydrogenase / 2-oxoglutarate reductase: serA (OVN18_01865).
- D-Fructose 6-phosphate <=> D-Fructose 1,6-bisphosphate. Diphosphate + D-Fructose 6-phosphate <=> Orthophosphate + D-Fructose 1,6-bisphosphate (R00764, EC 2.7.1.90). Catalysed by ATP-dependent phosphofructokinase / diphosphate-dependent phosphofructokinase: OVN18_05235.
- D-Ribose 5-phosphate <=> 5-Phospho-alpha-D-ribose 1-diphosphate. ATP + D-Ribose 5-phosphate <=> AMP + 5-Phospho-alpha-D-ribose 1-diphosphate (R01049, EC 2.7.6.1). Catalysed by ribose-phosphate pyrophosphokinase: OVN18_08110.
- L-Serine <=> O-Acetyl-L-serine. L-Serine + Acetyl-CoA <=> O-Acetyl-L-serine + CoA (R00586, EC 2.3.1.30). Catalysed by serine O-acetyltransferase: cysE (OVN18_03885).
- Hydrogen sulfide + O-Acetyl-L-serine <=> Acetate + L-Cysteine. O-Acetyl-L-serine + Hydrogen sulfide <=> L-Cysteine + Acetate (R00897, EC 2.5.1.47). Catalysed by cysteine synthase: cysK (OVN18_03890).
- L-Serine <=> 5,10-Methylenetetrahydromethanopterin. L-Serine + 5,6,7,8-Tetrahydromethanopterin <=> 5,10-Methylenetetrahydromethanopterin + Glycine + H2O (R09099, EC 2.1.2.1). Catalysed by glycine hydroxymethyltransferase: OVN18_07035.
- 2-Phospho-D-glycerate <=> 3-Phospho-D-glycerate (R01518, EC 5.4.2.11). Catalysed by 2,3-bisphosphoglycerate-dependent phosphoglycerate mutase: OVN18_02765.
- alpha-D-Glucose 6-phosphate <=> beta-D-Fructose 6-phosphate (R02740, EC 5.3.1.9). Catalysed by glucose-6-phosphate isomerase: OVN18_12005.
- Benzene-1,2,4-triol <=> 2-Maleylacetate. Benzene-1,2,4-triol + Oxygen <=> 2-Maleylacetate (R03891, EC 1.13.11.37). Catalysed by hydroxyquinol 1,2-dioxygenase: OVN18_09690.
- Benzene-1,2,4-triol <=> 3-Hydroxy-cis,cis-muconate. Benzene-1,2,4-triol + Oxygen <=> 3-Hydroxy-cis,cis-muconate (R04061, EC 1.13.11.37). Catalysed by hydroxyquinol 1,2-dioxygenase: OVN18_09690.
- 2,3-Dihydroxytoluene <=> 2-Hydroxy-6-keto-2,4-heptadienoate. 2,3-Dihydroxytoluene + Oxygen <=> 2-Hydroxy-6-keto-2,4-heptadienoate (R04089, EC 1.13.11.2). Catalysed by catechol 2,3-dioxygenase: OVN18_04045.
- Formaldehyde <=> 5,10-Methylenetetrahydromethanopterin. 5,6,7,8-Tetrahydromethanopterin + Formaldehyde <=> 5,10-Methylenetetrahydromethanopterin + H2O (R08058, EC 4.2.1.147). Catalysed by 5,6,7,8-tetrahydromethanopterin hydro-lyase: fae (OVN18_04980).
- D-Gluconic acid <=> 6-Phospho-D-gluconate. ATP + D-Gluconic acid <=> ADP + 6-Phospho-D-gluconate (R01737, EC 2.7.1.12). Catalysed by gluconokinase: OVN18_08145.
- L-Aspartate 4-semialdehyde <=> (2S,4S)-4-Hydroxy-2,3,4,5-tetrahydrodipicolinate. L-Aspartate 4-semialdehyde + Pyruvate <=> (2S,4S)-4-Hydroxy-2,3,4,5-tetrahydrodipicolinate + H2O (R10147, EC 4.3.3.7). Catalysed by 4-hydroxy-tetrahydrodipicolinate synthase: dapA (OVN18_00450).
- 3-Oxopimeloyl-CoA <=> Glutaryl-CoA. 3-Oxopimeloyl-CoA + CoA <=> Glutaryl-CoA + Acetyl-CoA (R05586, EC 2.3.1.16). Catalysed by acetyl-CoA acyltransferase: OVN18_11485.
- Ammonia <=> L-Glutamine. ATP + L-Glutamate + Ammonia <=> ADP + Orthophosphate + L-Glutamine (R00253, EC 6.3.1.2). Catalysed by glutamine synthetase: OVN18_08730, OVN18_11315, glnA (OVN18_11325).
- Acrylic acid <=> Acrylamide. Acrylic acid + Ammonia <=> Acrylamide + H2O (R05551, EC 3.5.1.4). Catalysed by amidase: OVN18_04885, OVN18_07550, OVN18_08910, OVN18_10155.
- O-Succinyl-L-homoserine + Hydrogen sulfide <=> L-Homocysteine + Succinate (R01288, EC 2.5.1.48). Catalysed by cystathionine gamma-synthase: OVN18_03125.
- Hydrogen sulfide <=> Polysulfide. n Hydrogen sulfide + n Quinone <=> Polysulfide + n Hydroquinone (R10152, EC 1.8.5.4). Catalysed by sulfide:quinone oxidoreductase: OVN18_12795.
- 3-Oxoadipate <=> 2-Maleylacetate. 3-Oxoadipate + NAD+ <=> 2-Maleylacetate + NADH + H+ (R02988, EC 1.3.1.32). Catalysed by maleylacetate reductase: OVN18_09685.
- 3-Oxoadipate <=> 2-Maleylacetate. 3-Oxoadipate + NADP+ <=> 2-Maleylacetate + NADPH + H+ (R02989, EC 1.3.1.32). Catalysed by maleylacetate reductase: OVN18_09685.
- 3-Oxoadipate <=> 3-Oxoadipyl-CoA. Succinyl-CoA + 3-Oxoadipate <=> Succinate + 3-Oxoadipyl-CoA (R02990, EC 2.8.3.6). Catalysed by 3-oxoadipate CoA-transferase, alpha subunit: OVN18_04175; 3-oxoadipate CoA-transferase, beta subunit: OVN18_04180.
- Thiosulfate <=> Sulfite. Thiosulfate + Cyanide ion <=> Sulfite + Thiocyanate (R01931, EC 2.8.1.1). Catalysed by thiosulfate/3-mercaptopyruvate sulfurtransferase: OVN18_05765, OVN18_11515.
- D-Glucose 1-phosphate <=> UDP-glucose. UTP + D-Glucose 1-phosphate <=> Diphosphate + UDP-glucose (R00289, EC 2.7.7.9). Catalysed by UTP--glucose-1-phosphate uridylyltransferase: galU (OVN18_07640).
- UDP-glucose <=> UDP-glucuronate. UDP-glucose + H2O + 2 NAD+ <=> UDP-glucuronate + 2 NADH + 2 H+ (R00286, EC 1.1.1.22). Catalysed by UDPglucose 6-dehydrogenase: OVN18_02385.
- O-Phospho-L-serine <=> L-Serine. O-Phospho-L-serine + H2O <=> L-Serine + Orthophosphate (R00582, EC 3.1.3.3). Catalysed by phosphoserine phosphatase: serB (OVN18_12100).
- Ethanol <=> Acetaldehyde. Ethanol + NADP+ <=> Acetaldehyde + NADPH + H+ (R00746, EC 1.1.1.2). Catalysed by alcohol dehydrogenase (NADP+): OVN18_04865.
- D-Fructose 1-phosphate <=> Glycerone phosphate. D-Fructose 1-phosphate <=> Glycerone phosphate + D-Glyceraldehyde (R02568, EC 4.1.2.13). Catalysed by fructose-bisphosphate aldolase, class II: fbaA.
- D-Glucose 1-phosphate <=> alpha-D-Glucose. D-Glucose 1-phosphate + H2O <=> alpha-D-Glucose + Orthophosphate (R00947, EC 3.1.3.10). Catalysed by glucose-1-phosphatase: OVN18_10290.
- alpha-D-Glucose <=> beta-D-Glucose (R01602, EC 5.1.3.3). Catalysed by aldose 1-epimerase: OVN18_02930.
- beta-D-Glucose <=> beta-D-Glucose 6-phosphate. ATP + beta-D-Glucose <=> ADP + beta-D-Glucose 6-phosphate (R01600, EC 2.7.1.2). Catalysed by glucokinase: OVN18_10895, OVN18_12705.
- beta-D-Glucose <=> beta-D-Glucose 6-phosphate. Polyphosphate + beta-D-Glucose <=> Polyphosphate + beta-D-Glucose 6-phosphate (R02187, EC 2.7.1.63). Catalysed by polyphosphate glucokinase: OVN18_11290.
- alpha-D-Glucose <=> alpha-D-Glucose 6-phosphate. ATP + alpha-D-Glucose <=> ADP + alpha-D-Glucose 6-phosphate (R01786, EC 2.7.1.2). Catalysed by glucokinase: OVN18_10895, OVN18_12705.
- alpha-D-Glucose <=> alpha-D-Glucose 6-phosphate. Polyphosphate + alpha-D-Glucose <=> Polyphosphate + alpha-D-Glucose 6-phosphate (R02189, EC 2.7.1.63). Catalysed by polyphosphate glucokinase: OVN18_11290.
- D-Glucose 1-phosphate <=> alpha-D-Glucose 6-phosphate (R00959, EC 5.4.2.2). Catalysed by phosphoglucomutase: pgm (OVN18_05950).
- Cholesterol <=> Cholest-4-en-3-one. Cholesterol + Oxygen <=> Cholest-4-en-3-one + Hydrogen peroxide (R01459, EC 1.1.3.6). Catalysed by cholesterol oxidase: OVN18_04945.
- Pyridoxine <=> Pyridoxal. Pyridoxine + NADP+ <=> Pyridoxal + NADPH + H+ (R01708, EC 1.1.1.65). Catalysed by pyridoxine 4-dehydrogenase: OVN18_02890.
- Pyridoxamine <=> Pyridoxal. Pyridoxamine + H2O + Oxygen <=> Pyridoxal + Ammonia + Hydrogen peroxide (R01710, EC 1.4.3.5). Catalysed by pyridoxamine 5'-phosphate oxidase: pdxH (OVN18_00820), OVN18_10075.
- Pyridoxine <=> Pyridoxal. Pyridoxine + Oxygen <=> Pyridoxal + Hydrogen peroxide (R01711, EC 1.4.3.5). Catalysed by pyridoxamine 5'-phosphate oxidase: pdxH, OVN18_10075.
- L-Homoserine <=> O-Phospho-L-homoserine. ATP + L-Homoserine <=> ADP + O-Phospho-L-homoserine (R01771, EC 2.7.1.39). Catalysed by homoserine kinase: thrB (OVN18_10270).
- O-Phospho-L-homoserine <=> L-Threonine. O-Phospho-L-homoserine + H2O <=> L-Threonine + Orthophosphate (R01466, EC 4.2.3.1). Catalysed by threonine synthase: thrC (OVN18_10265).
- L-Threonine <=> Glycine. L-Threonine <=> Glycine + Acetaldehyde (R00751, EC 4.1.2.48). Catalysed by threonine aldolase: OVN18_04290.
- L-Homoserine <=> L-Aspartate 4-semialdehyde. L-Homoserine + NAD+ <=> L-Aspartate 4-semialdehyde + NADH + H+ (R01773, EC 1.1.1.3). Catalysed by homoserine dehydrogenase: OVN18_10260.
- L-Homoserine <=> L-Aspartate 4-semialdehyde. L-Homoserine + NADP+ <=> L-Aspartate 4-semialdehyde + NADPH + H+ (R01775, EC 1.1.1.3). Catalysed by homoserine dehydrogenase: OVN18_10260.
- L-Homoserine <=> O-Succinyl-L-homoserine. Succinyl-CoA + L-Homoserine <=> CoA + O-Succinyl-L-homoserine (R01777, EC 2.3.1.46). Catalysed by homoserine O-acetyltransferase/O-succinyltransferase: OVN18_10105.
- L-Rhamnose <=> L-Rhamnulose (R02437, EC 5.3.1.14). Catalysed by L-rhamnose isomerase / sugar isomerase: rhaI (OVN18_05525).
- L-Rhamnulose <=> L-Rhamnulose 1-phosphate. ATP + L-Rhamnulose <=> ADP + L-Rhamnulose 1-phosphate (R03014, EC 2.7.1.5). Catalysed by rhamnulokinase: OVN18_05535.
- (S)-Lactate <=> Pyruvate. (S)-Lactate + NAD+ <=> Pyruvate + NADH + H+ (R00703, EC 1.1.1.27). Catalysed by L-lactate dehydrogenase: OVN18_12785.
- N-Succinyl-LL-2,6-diaminoheptanedioate <=> LL-2,6-Diaminoheptanedioate. N-Succinyl-LL-2,6-diaminoheptanedioate + H2O <=> Succinate + LL-2,6-Diaminoheptanedioate (R02734, EC 3.5.1.18). Catalysed by succinyl-diaminopimelate desuccinylase: dapE (OVN18_01805).
- LL-2,6-Diaminoheptanedioate <=> meso-2,6-Diaminoheptanedioate (R02735, EC 5.1.1.7). Catalysed by diaminopimelate epimerase: dapF (OVN18_00380).
- meso-2,6-Diaminoheptanedioate <=> L-Lysine. meso-2,6-Diaminoheptanedioate <=> L-Lysine + CO2 (R00451, EC 4.1.1.20). Catalysed by diaminopimelate decarboxylase: lysA (OVN18_10255).
- D-Fructose <=> D-Fructose 1-phosphate. Protein N(pi)-phospho-L-histidine + D-Fructose <=> Protein histidine + D-Fructose 1-phosphate (R03232, EC 2.7.1.202). Catalysed by fructose PTS system EIIBC or EIIC component: OVN18_02915.
- D-Allose 6-phosphate <=> D-Allulose 6-phosphate (R09030, EC 5.3.1.6). Catalysed by ribose 5-phosphate isomerase B: OVN18_09975.
- 7-Methyl-3-oxo-6-octenoyl-CoA <=> 5-Methylhex-4-enoyl-CoA + Acetyl-CoA. 7-Methyl-3-oxo-6-octenoyl-CoA + CoA <=> 5-Methylhex-4-enoyl-CoA + Acetyl-CoA (R08091, EC 2.3.1.16). Catalysed by acetyl-CoA acyltransferase: OVN18_11485.
- (2E)-5-Methylhexa-2,4-dienoyl-CoA <=> 3-Hydroxy-5-methylhex-4-enoyl-CoA. (2E)-5-Methylhexa-2,4-dienoyl-CoA + H2O <=> 3-Hydroxy-5-methylhex-4-enoyl-CoA (R08093, EC 4.2.1.17). Catalysed by enoyl-CoA hydratase: OVN18_06085.
- 5-Methyl-3-oxo-4-hexenoyl-CoA <=> 3-Methylcrotonyl-CoA. 5-Methyl-3-oxo-4-hexenoyl-CoA + CoA <=> 3-Methylcrotonyl-CoA + Acetyl-CoA (R08095, EC 2.3.1.16). Catalysed by acetyl-CoA acyltransferase: OVN18_11485.
- 2-Chloromaleylacetate <=> 2-Maleylacetate. 2-Chloromaleylacetate + NADH <=> 2-Maleylacetate + NAD+ + Cl- (R05355, EC 1.3.1.32). Catalysed by maleylacetate reductase: OVN18_09685.
- O-Phospho-L-serine <=> 3-Phosphonooxypyruvate. O-Phospho-L-serine + 2-Oxoglutarate <=> 3-Phosphonooxypyruvate + L-Glutamate (R04173, EC 2.6.1.52). Catalysed by phosphoserine aminotransferase: serC (OVN18_07265).
- 2,3,4,5-Tetrahydrodipicolinate <=> (2S,4S)-4-Hydroxy-2,3,4,5-tetrahydrodipicolinate. 2,3,4,5-Tetrahydrodipicolinate + NAD+ + H2O <=> (2S,4S)-4-Hydroxy-2,3,4,5-tetrahydrodipicolinate + NADH + H+ (R04198, EC 1.17.1.8). Catalysed by 4-hydroxy-tetrahydrodipicolinate reductase: dapB (OVN18_00485).
- 2,3,4,5-Tetrahydrodipicolinate <=> (2S,4S)-4-Hydroxy-2,3,4,5-tetrahydrodipicolinate. 2,3,4,5-Tetrahydrodipicolinate + NADP+ + H2O <=> (2S,4S)-4-Hydroxy-2,3,4,5-tetrahydrodipicolinate + NADPH + H+ (R04199, EC 1.17.1.8). Catalysed by 4-hydroxy-tetrahydrodipicolinate reductase: dapB.
- Protoanemonin <=> cis-Acetylacrylate. Protoanemonin + H2O <=> cis-Acetylacrylate (R05510, EC 3.1.1.45). Catalysed by carboxymethylenebutenolidase: OVN18_03820.
- 2-Bromomaleylacetate <=> 2-Maleylacetate. 2-Bromomaleylacetate + NADH + H+ <=> 2-Maleylacetate + NAD+ + Bromide (R07781, EC 1.3.1.32). Catalysed by maleylacetate reductase: OVN18_09685.
- 2,3,4,5-Tetrahydrodipicolinate <=> N-Succinyl-2-L-amino-6-oxoheptanedioate. Succinyl-CoA + 2,3,4,5-Tetrahydrodipicolinate + H2O <=> CoA + N-Succinyl-2-L-amino-6-oxoheptanedioate (R04365, EC 2.3.1.117). Catalysed by 2,3,4,5-tetrahydropyridine-2,6-dicarboxylate N-succinyltransferase: dapD (OVN18_01810).
- N-Succinyl-LL-2,6-diaminoheptanedioate <=> N-Succinyl-2-L-amino-6-oxoheptanedioate. N-Succinyl-LL-2,6-diaminoheptanedioate + 2-Oxoglutarate <=> N-Succinyl-2-L-amino-6-oxoheptanedioate + L-Glutamate (R04475, EC 2.6.1.17). Catalysed by acetylornithine/N-succinyldiaminopimelate aminotransferase: OVN18_00260; N-succinyldiaminopimelate aminotransferase: OVN18_08825.
- cis-4-Carboxymethylenebut-2-en-4-olide <=> 2-Maleylacetate. cis-4-Carboxymethylenebut-2-en-4-olide + H2O <=> 2-Maleylacetate (R03893, EC 3.1.1.45). Catalysed by carboxymethylenebutenolidase: OVN18_03820.
- 3-Sulfocatechol <=> 2-Hydroxymuconate. 3-Sulfocatechol + Oxygen + H2O <=> 2-Hydroxymuconate + Sulfite (R07795, EC 1.13.11.2). Catalysed by catechol 2,3-dioxygenase: OVN18_04045.
- Chloroacetaldehyde <=> Chloroacetic acid. Chloroacetaldehyde + NAD+ + H2O <=> Chloroacetic acid + NADH + H+ (R05286, EC 1.2.1.3). Catalysed by aldehyde dehydrogenase (NAD+): OVN18_10910.
- Chloroacetic acid <=> Glycolate. Chloroacetic acid + H2O <=> Glycolate + Hydrochloric acid (R05287, EC 3.8.1.2). Catalysed by 2-haloacid dehalogenase: OVN18_12510.
- trans-3-Chloroallyl aldehyde <=> trans-3-Chloroacrylic acid. trans-3-Chloroallyl aldehyde + H2O <=> trans-3-Chloroacrylic acid + 2 H+ (R05237, EC 1.2.1.3). Catalysed by aldehyde dehydrogenase (NAD+): OVN18_10910.
- cis-3-Chloroallyl aldehyde <=> cis-3-Chloroacrylic acid. cis-3-Chloroallyl aldehyde + H2O <=> cis-3-Chloroacrylic acid + 2 H+ (R05238, EC 1.2.1.3). Catalysed by aldehyde dehydrogenase (NAD+): OVN18_10910.
- 2,4-Dichlorophenol <=> 3,5-Dichlorocatechol. 2,4-Dichlorophenol + Oxygen + NADPH + H+ <=> 3,5-Dichlorocatechol + NADP+ + H2O (R03997, EC 1.14.13.20). Catalysed by 2,4-dichlorophenol 6-monooxygenase: OVN18_09695.
- 3-Vinylcatechol <=> 2-Hydroxy-6-oxoocta-2,4,7-trienoate. 3-Vinylcatechol + Oxygen <=> 2-Hydroxy-6-oxoocta-2,4,7-trienoate (R05404, EC 1.13.11.2). Catalysed by catechol 2,3-dioxygenase: OVN18_04045.
- Benzoylacetyl-CoA <=> Benzoyl-CoA. Benzoylacetyl-CoA + CoA <=> Benzoyl-CoA + Acetyl-CoA (R05506, EC 2.3.1.16). Catalysed by acetyl-CoA acyltransferase: OVN18_11485.
- Phenylpropanoate <=> cis-3-(Carboxy-ethyl)-3,5-cyclo-hexadiene-1,2-diol. Phenylpropanoate + Oxygen + NADH + H+ <=> cis-3-(Carboxy-ethyl)-3,5-cyclo-hexadiene-1,2-diol + NAD+ (R06782, EC 1.14.12.19). Catalysed by 3-phenylpropionate/trans-cinnamate dioxygenase ferredoxin component: OVN18_12040.
- 4-Chlorophenol <=> 4-Chlorocatechol. 4-Chlorophenol + Oxygen + NADPH + H+ <=> 4-Chlorocatechol + NADP+ + H2O (R05441, EC 1.14.13.20). Catalysed by 2,4-dichlorophenol 6-monooxygenase: OVN18_09695.
- 4-Chlorocatechol <=> 5-Chloro-2-hydroxymuconic semialdehyde. 4-Chlorocatechol + Oxygen <=> 5-Chloro-2-hydroxymuconic semialdehyde (R05406, EC 1.13.11.2). Catalysed by catechol 2,3-dioxygenase: OVN18_04045.
- cis-2-Chloro-4-carboxymethylenebut-2-en-1,4-olide <=> 2-Chloromaleylacetate. cis-2-Chloro-4-carboxymethylenebut-2-en-1,4-olide + H2O <=> 2-Chloromaleylacetate (R05511, EC 3.1.1.45). Catalysed by carboxymethylenebutenolidase: OVN18_03820.
- trans-4-Carboxymethylenebut-2-en-4-olide <=> 2-Maleylacetate. trans-4-Carboxymethylenebut-2-en-4-olide + H2O <=> 2-Maleylacetate (R06838, EC 3.1.1.45). Catalysed by carboxymethylenebutenolidase: OVN18_03820.
- 2,5-Dichloro-carboxymethylenebut-2-en-4-olide <=> 2,5-Dichloro-4-oxohex-2-enedioate. 2,5-Dichloro-carboxymethylenebut-2-en-4-olide + H2O <=> 2,5-Dichloro-4-oxohex-2-enedioate (R06835, EC 3.1.1.45). Catalysed by carboxymethylenebutenolidase: OVN18_03820.
- 2,5-Dichloro-4-oxohex-2-enedioate <=> 2-Chloro-3-oxoadipate. 2,5-Dichloro-4-oxohex-2-enedioate + 2 NADH + 2 H+ <=> 2-Chloro-3-oxoadipate + Hydrochloric acid + 2 NAD+ (R06848, EC 1.3.1.32). Catalysed by maleylacetate reductase: OVN18_09685.
- 2-Phenylacetamide <=> Phenylacetic acid. 2-Phenylacetamide + H2O <=> Phenylacetic acid + Ammonia (R02540, EC 3.5.1.4). Catalysed by amidase: OVN18_04885, OVN18_07550, OVN18_08910, OVN18_10155.
- Benzamide <=> Benzoate. Benzamide + H2O <=> Benzoate + Ammonia (R05590, EC 3.5.1.4). Catalysed by amidase: OVN18_04885, OVN18_07550, OVN18_08910, OVN18_10155.
- Trinitrotoluene <=> 4-Hydroxylamino-2,6-dinitrotoluene. Trinitrotoluene + 2 NADPH + 2 H+ <=> 4-Hydroxylamino-2,6-dinitrotoluene + 2 NADP+ + H2O (R08014, EC 1.-.-.-). Catalysed by N-ethylmaleimide reductase: OVN18_06190.
- Trinitrotoluene <=> 4-Hydroxylamino-2,6-dinitrotoluene. Trinitrotoluene + 2 NADH + 2 H+ <=> 4-Hydroxylamino-2,6-dinitrotoluene + 2 NAD+ + H2O (R08017, EC 1.-.-.-). Catalysed by N-ethylmaleimide reductase: OVN18_06190.
- Trinitrotoluene <=> 2-Hydroxylamino-4,6-dinitrotoluene. Trinitrotoluene + 2 NADH + 2 H+ <=> 2-Hydroxylamino-4,6-dinitrotoluene + 2 NAD+ + H2O (R08042, EC 1.-.-.-). Catalysed by N-ethylmaleimide reductase: OVN18_06190.
- 5-Fluoromuconolactone <=> 2-Maleylacetate. 5-Fluoromuconolactone + H2O <=> 2-Maleylacetate + Hydrofluoric acid (R08120, EC 3.1.1.45). Catalysed by carboxymethylenebutenolidase: OVN18_03820.
- 4-Fluoromuconolactone <=> 2-Maleylacetate. 4-Fluoromuconolactone + H2O <=> 2-Maleylacetate + Hydrofluoric acid (R08121, EC 3.1.1.45). Catalysed by carboxymethylenebutenolidase: OVN18_03820.
- L-Fucose <=> L-Fucono-1,5-lactone. L-Fucose + NAD+ <=> L-Fucono-1,5-lactone + NADH + H+ (R08926, EC 1.1.1.122). Catalysed by D-threo-aldose 1-dehydrogenase: OVN18_05540.
- 2,3,5-Trichlorodienelactone <=> 2,3,5-Trichloromaleylacetate. 2,3,5-Trichlorodienelactone + H2O <=> 2,3,5-Trichloromaleylacetate (R09136, EC 3.1.1.45). Catalysed by carboxymethylenebutenolidase: OVN18_03820.
- 2,3,5-Trichloromaleylacetate <=> 2,4-Dichloro-3-oxoadipate. 2,3,5-Trichloromaleylacetate + 2 NADH + 2 H+ <=> 2,4-Dichloro-3-oxoadipate + 2 NAD+ + Hydrochloric acid (R09137, EC 1.3.1.32). Catalysed by maleylacetate reductase: OVN18_09685.
- 2,3,5-Trichloromaleylacetate <=> 2,4-Dichloro-3-oxoadipate. 2,3,5-Trichloromaleylacetate + 2 NADPH + 2 H+ <=> 2,4-Dichloro-3-oxoadipate + 2 NADP+ + Hydrochloric acid (R09138, EC 1.3.1.32). Catalysed by maleylacetate reductase: OVN18_09685.
- 3-Chloro-2-methyldienelactone <=> 3-Chloro-2-methylmaleylacetate. 3-Chloro-2-methyldienelactone + H2O <=> 3-Chloro-2-methylmaleylacetate (R09220, EC 3.1.1.45). Catalysed by carboxymethylenebutenolidase: OVN18_03820.
- 2-Chloro-5-methyl-cis-dienelactone <=> 2-Chloro-5-methylmaleylacetate. 2-Chloro-5-methyl-cis-dienelactone + H2O <=> 2-Chloro-5-methylmaleylacetate (R09222, EC 3.1.1.45). Catalysed by carboxymethylenebutenolidase: OVN18_03820.
- 2-Chloro-5-methylmaleylacetate <=> 5-Methylmaleylacetate. 2-Chloro-5-methylmaleylacetate + NADH + H+ <=> 5-Methylmaleylacetate + NAD+ + Hydrochloric acid (R09223, EC 1.3.1.32). Catalysed by maleylacetate reductase: OVN18_09685.
- 5-Methylmaleylacetate <=> 2-Methyl-3-oxoadipate. 5-Methylmaleylacetate + NADH + H+ <=> 2-Methyl-3-oxoadipate + NAD+ (R09224, EC 1.3.1.32). Catalysed by maleylacetate reductase: OVN18_09685.
- Methanesulfonic acid <=> Sulfite. Methanesulfonic acid + Reduced FMN + Oxygen <=> FMN + Sulfite + H2O + Formaldehyde (R10206, EC 1.14.14.34, 1.14.14.5). Catalysed by FMN reductase: msuE (OVN18_07165).
- 3,24-Dioxocholest-4-en-26-oyl-CoA <=> 3-Oxochol-4-en-24-oyl-CoA. 3,24-Dioxocholest-4-en-26-oyl-CoA + CoA <=> 3-Oxochol-4-en-24-oyl-CoA + Propanoyl-CoA (R13467, EC 2.3.1.16). Catalysed by acetyl-CoA acyltransferase: OVN18_11485.
- 3,22-Dioxochol-4-en-24-oyl-CoA <=> 3-Oxopregnene-20-carboxyl-CoA. 3,22-Dioxochol-4-en-24-oyl-CoA + CoA <=> 3-Oxopregnene-20-carboxyl-CoA + Acetyl-CoA (R13471, EC 2.3.1.16). Catalysed by acetyl-CoA acyltransferase: OVN18_11485.
- 3-[(3aS,4S,5R,7aS)-5-Hydroxy-7a-methyl-1-oxooctahydro-1H-inden-4-yl]-3-oxopropanoyl-CoA <=> (3aS,4S,5R,7aS)-5-Hydroxy-7a-methyl-1-oxooctahydro-1H-indene-4-carboxyl-CoA + Acetyl-CoA. 3-[(3aS,4S,5R,7aS)-5-Hydroxy-7a-methyl-1-oxooctahydro-1H-inden-4-yl]-3-oxopropanoyl-CoA + CoA <=> (3aS,4S,5R,7aS)-5-Hydroxy-7a-methyl-1-oxooctahydro-1H-indene-4-carboxyl-CoA + Acetyl-CoA (R13479, EC 2.3.1.16). Catalysed by acetyl-CoA acyltransferase: OVN18_11485.
- 9-Carboxy-6-methyl-3,7-dioxononanoyl-CoA <=> 7-Carboxy-4-methyl-5-oxoheptanoyl-CoA. 9-Carboxy-6-methyl-3,7-dioxononanoyl-CoA + CoA <=> 7-Carboxy-4-methyl-5-oxoheptanoyl-CoA + Acetyl-CoA (R13483, EC 2.3.1.16). Catalysed by acetyl-CoA acyltransferase: OVN18_11485.

Other genes on the map
- prpB (OVN18_07920): methylisocitrate lyase [K03417; EC 4.1.3.30]

The pathway described above: Microbial metabolism in diverse environments - Microcella daejeonensis
KEGG pathway mdb01120

Modules complete in this genome
- Pentose phosphate pathway (Pentose phosphate cycle) (M00004)
- Pentose phosphate pathway, oxidative phase, glucose-6P => ribulose-5P (M00006)
- Pentose phosphate pathway, non-oxidative phase, fructose-6P => ribose-5P (M00007)
- Phosphate acetyltransferase-acetate kinase pathway, acetyl-CoA => acetate (M00579)
- Methylcitrate cycle (M00982)
